Transport reactions in Homo sapiens (part 19 of 21)
Subsystem of blankName (saracardoso/Metabolic_Models), a genome-scale metabolic model of Homo sapiens. It holds 4034 reactions and 586 genes.

reaction | equation | compartment | EC | gene rule | PMID
MAR06363 | deoxyadenosine [extracellular] + 2 Na+ [extracellular] -> deoxyadenosine [cytosol] + 2 Na+ [cytosol] | several | - | SLC28A3 | 12856181 Closed in the default model.
MAR05040 | deoxycytidine [extracellular] + Na+ [extracellular] -> deoxycytidine [cytosol] + Na+ [cytosol] | several | - | SLC28A1 | 12856181, 10772724 Closed in the default model.
MAR06368 | deoxycytidine [cytosol] <-> deoxycytidine [extracellular] | several | - | SLC29A1 or SLC29A2 | 12838422, 12006583, 14747464, 16595656, 17187757, 17279066, 7479738
MAR06364 | deoxycytidine [extracellular] + 2 Na+ [extracellular] -> deoxycytidine [cytosol] + 2 Na+ [cytosol] | several | - | SLC28A3 | 12856181 Closed in the default model.
MAR08475 | deoxycytidine [cytosol] <-> deoxycytidine [mitochondria] | several | - | SLC29A1 or SLC29A2 | 12838422, 12006583, 14747464, 16595656, 17187757, 17279066, 7479738
MAR08476 | deoxycytidine [cytosol] <-> deoxycytidine [nucleus] | several | - | SLC29A1 or SLC29A2 | 12838422, 12006583, 14747464, 16595656, 17187757, 17279066, 7479738
MAR05041 | deoxyguanosine [extracellular] + Na+ [extracellular] -> deoxyguanosine [cytosol] + Na+ [cytosol] | several | - | SLC28A2 | 12856181, 10772724 Closed in the default model.
MAR06366 | deoxyguanosine [cytosol] -> deoxyguanosine [extracellular] | several | - | SLC29A1 or SLC29A2 | 12838422, 12006583, 14747464, 16595656, 17187757, 17279066, 7479738 Closed in the default model.
MAR06359 | deoxyguanosine [extracellular] + 2 Na+ [extracellular] -> deoxyguanosine [cytosol] + 2 Na+ [cytosol] | several | - | SLC28A3 | 12856181 Closed in the default model.
MAR04997 | deoxyguanosine [cytosol] -> deoxyguanosine [mitochondria] | several | - | SLC29A1 or SLC29A2 | 12006583, 16595656, 17187757, 3566277
MAR05444 | ATP [cytosol] + H2O [cytosol] + S-glutathionyl-2-4-dinitrobenzene [cytosol] -> ADP [cytosol] + H+ [cytosol] + Pi [cytosol] + S-glutathionyl-2-4-dinitrobenzene [extracellular] | several | - | ABCC5 | - Closed in the default model.
MAR05445 | ATP [cytosol] + H2O [cytosol] + S-glutathionyl-ethacrynic acid [cytosol] -> ADP [cytosol] + H+ [cytosol] + Pi [cytosol] + S-glutathionyl-ethacrynic acid [extracellular] | several | - | ABCC5 | - Closed in the default model.
MAR05987 | Fe2+ [extracellular] + H+ [extracellular] -> Fe2+ [cytosol] + H+ [cytosol] | several | - | SLC11A1 or SLC11A2 or SLC40A1 | 14530970
MAR09197 | Fe2+ [cytosol] -> Fe2+ [extracellular] | several | - | SLC40A1 | -
MAR05420 | Fe2+ [cytosol] -> Fe2+ [mitochondria] | several | - | SLC25A37 or SLC25A28 | - Closed in the default model.
MAR01046: Transport of Iron (Fe2+), Mitochondrial | Fe2+ [cytosol] + H+ [inner mitochondria] -> Fe2+ [mitochondria] + H+ [mitochondria] | several | - | - | 10383398, 12755454
MAR05989 | H+ [extracellular] + zinc [extracellular] -> H+ [cytosol] + zinc [cytosol] | several | - | SLC7A6 or SLC39A14 or SLC11A2 or SLC39A8 or SLC39A5 or SLC39A6 or SLC39A3 or SLC39A1 or SLC39A4 or SLC39A2 or SLC39A10 | 14530970 Closed in the default model.
MAR06370 | zinc [cytosol] -> zinc [extracellular] | several | - | SLC30A1 | 12748859 Closed in the default model.
MAR06059 | H+ [extracellular] + thiamin [extracellular] -> H+ [cytosol] + thiamin [cytosol] | several | - | SLC19A2 or SLC19A3 | 14770311 Closed in the default model.
MAR07592: Transport of Thiamine | ATP [cytosol] + H2O [cytosol] + thiamin [cytosol] -> ADP [cytosol] + H+ [cytosol] + Pi [cytosol] + thiamin [extracellular] | several | - | - | 10964259, 8254515 Closed in the default model.
MAR11320: Thiamine Transprot (Passive - Red Blood Cell) | thiamin [extracellular] -> thiamin [cytosol] | several | - | - | 21749716 Closed in the default model.
MAR11433: Thiamine Transport in via Proton Antiport | H+ [cytosol] + thiamin [extracellular] <-> H+ [extracellular] + thiamin [cytosol] | several | - | SLC19A2 or SLC19A3 | -
MAR06110 | bilirubin [extracellular] + HCO3- [cytosol] + S-glutathionyl-ethacrynic acid [cytosol] -> bilirubin [cytosol] + HCO3- [extracellular] + S-glutathionyl-ethacrynic acid [extracellular] | several | - | SLCO1A2 and SLCO1B3 | 14579113, 11076396 Closed in the default model.
MAR06185 | HCO3- [cytosol] + prostaglandin D2 [extracellular] + S-glutathionyl-2-4-dinitrobenzene [cytosol] -> HCO3- [extracellular] + prostaglandin D2 [cytosol] + S-glutathionyl-2-4-dinitrobenzene [extracellular] | several | - | SLCO1B1 | 14579113, 11076396 Closed in the default model.
MAR06186 | HCO3- [cytosol] + prostaglandin D2 [extracellular] + S-glutathionyl-ethacrynic acid [cytosol] -> HCO3- [extracellular] + prostaglandin D2 [cytosol] + S-glutathionyl-ethacrynic acid [extracellular] | several | - | SLCO1B1 | 14579113, 11076396 Closed in the default model.
MAR06200 | HCO3- [cytosol] + prostaglandin F2alpha [extracellular] + S-glutathionyl-2-4-dinitrobenzene [cytosol] -> HCO3- [extracellular] + prostaglandin F2alpha [cytosol] + S-glutathionyl-2-4-dinitrobenzene [extracellular] | several | - | SLCO1B1 | 14579113, 11076396 Closed in the default model.
MAR06201 | HCO3- [cytosol] + prostaglandin F2alpha [extracellular] + S-glutathionyl-ethacrynic acid [cytosol] -> HCO3- [extracellular] + prostaglandin F2alpha [cytosol] + S-glutathionyl-ethacrynic acid [extracellular] | several | - | SLCO1B1 | 14579113, 11076396 Closed in the default model.
MAR06354 | deoxyinosine [extracellular] + Na+ [extracellular] -> deoxyinosine [cytosol] + Na+ [cytosol] | several | - | SLC28A2 or SLC28A3 | 12856181, 10772724 Closed in the default model.
MAR06369 | deoxyinosine [cytosol] -> deoxyinosine [extracellular] | several | - | SLC29A1 or SLC29A2 | 12838422, 12006583, 14747464, 16595656, 17187757, 17279066, 7479738 Closed in the default model.
MAR06365 | deoxyinosine [extracellular] + 2 Na+ [extracellular] -> deoxyinosine [cytosol] + 2 Na+ [cytosol] | several | - | SLC28A3 | 12856181 Closed in the default model.
MAR06991 | nitrite [cytosol] <-> nitrite [extracellular] | several | - | - | -
MAR12088: Nitrite Dioxide Transport, Assumed Diffusion | H+ [extracellular] + nitrite [extracellular] -> H+ [cytosol] + nitrite [cytosol] | several | - | - | - Closed in the default model.
MAR07629 | ATP [cytosol] + 2 Ca2+ [cytosol] + H2O [cytosol] -> ADP [cytosol] + 2 Ca2+ [extracellular] + H+ [cytosol] + Pi [cytosol] | several | 3.6.3.8 | ATP2C1 or ATP2B4 or ATP2C2 or ATP2B3 or ATP2B1 or ATP2A3 or ATP2B2 or ATP2A2 or ATP2A1 | - Closed in the default model.
MAR01529: Na+/Ca2+-NH4+ Antiport | Ca2+ [extracellular] + 4 Na+ [cytosol] + NH4+ [extracellular] -> Ca2+ [cytosol] + 4 Na+ [extracellular] + NH4+ [cytosol] | several | - | SLC24A1 or SLC24A2 | 10484410, 10662833, 11294880, 12379639, 14770312, 9478004 Closed in the default model.
MAR07630 | Ca2+ [cytosol] + 3 Na+ [extracellular] -> Ca2+ [extracellular] + 3 Na+ [cytosol] | several | - | SLC8A3 or SLC8A2 or SLC8A1 | - Closed in the default model.
MAR11311: Calcium (Ca+2) Transport via Diffusion (Extracellular to Cytosol) | Ca2+ [extracellular] <-> Ca2+ [cytosol] | several | - | - | 21749716
MAR07631 | Ca2+ [cytosol] + K+ [cytosol] + 4 Na+ [extracellular] -> Ca2+ [extracellular] + K+ [extracellular] + 4 Na+ [cytosol] | several | - | SLC24A1 or SLC24A4 or SLC24A2 or SLC24A3 or SLC24A5 | - Closed in the default model.
MAR07632 | Ca2+ [cytosol] + 4 Na+ [extracellular] + NH3 [cytosol] -> Ca2+ [extracellular] + 4 Na+ [cytosol] + NH3 [extracellular] | several | - | SLC24A1 or SLC24A2 | - Closed in the default model.
MAR00119: Ca ATPase | ATP [cytosol] + Ca2+ [cytosol] + H2O [cytosol] -> ADP [cytosol] + Ca2+ [extracellular] + H+ [extracellular] + Pi [cytosol] | several | 3.6.3.6 | ATP2B4 or ATP2B3 or ATP2B1 or ATP2B2 | 7876199, 8396145
MAR10371: Transport of Homocarnosine | Ca2+ [cytosol] + H+ [extracellular] + homocarnosine [cytosol] -> Ca2+ [extracellular] + H+ [cytosol] + homocarnosine [extracellular] | several | - | - | 24514908 Closed in the default model.
MAR07639 | D-aspartate [extracellular] + H+ [extracellular] + K+ [cytosol] + 3 Na+ [extracellular] -> D-aspartate [cytosol] + H+ [cytosol] + K+ [extracellular] + 3 Na+ [cytosol] | several | - | SLC1A3 or SLC1A6 or SLC1A1 or SLC1A2 or SLC1A7 | - Closed in the default model.
MAR07640 | D-aspartate [cytosol] <-> D-aspartate [peroxisome] | several | - | - | -
MAR07809: D-Aspartate Transport, Extracellular | D-aspartate [cytosol] <-> D-aspartate [extracellular] | several | - | - | -
MAR07650 | ATP [cytosol] + estradiol-17beta 3-glucuronide [cytosol] + H2O [cytosol] -> ADP [cytosol] + estradiol-17beta 3-glucuronide [extracellular] + H+ [cytosol] + Pi [cytosol] | several | - | ABCC4 | -
MAR07651 | estradiol-17beta 3-glucuronide [extracellular] + HCO3- [cytosol] -> estradiol-17beta 3-glucuronide [cytosol] + HCO3- [extracellular] | several | - | SLCO1A2 or SLCO4A1 or SLCO1B3 or SLCO1B1 or SLCO1C1 | -
MAR07649 | estradiol-17beta 3-glucuronide [cytosol] <-> estradiol-17beta 3-glucuronide [endoplasmic reticulum] | several | - | SLCO1A2 or SLCO4A1 or SLCO1B3 or SLCO1B1 or SLCO1C1 | -
MAR09879: 17Beta-Estradiol 3-Glucosiduronic Acid Transport by ABCa8 | ATP [cytosol] + estradiol-17beta 3-glucuronide [extracellular] + H2O [cytosol] -> ADP [cytosol] + estradiol-17beta 3-glucuronide [cytosol] + H+ [cytosol] + Pi [cytosol] | several | - | ABCA8 | - Closed in the default model.
MAR07666 | biotin [extracellular] + H+ [extracellular] -> biotin [cytosol] + H+ [cytosol] | several | - | SLC16A1 | - Closed in the default model.
MAR07665 | biotin [cytosol] <-> biotin [nucleus] | several | - | - | -
MAR06870: Release of Biotin Across the Basolatral Membrane | biotin [cytosol] -> biotin [extracellular] | several | - | - | 1953660, 21749321 Closed in the default model.
MAR07667 | ATP [cytosol] + biotin [extracellular] + H2O [cytosol] + 2 Na+ [extracellular] -> ADP [cytosol] + biotin [cytosol] + H+ [cytosol] + 2 Na+ [cytosol] + Pi [cytosol] | several | - | SLC5A6 | - Closed in the default model.
MAR09609 | biotin [extracellular] + 2 Na+ [extracellular] -> biotin [cytosol] + 2 Na+ [cytosol] | several | - | SLC5A6 | - Closed in the default model.
MAR00094: Biotin Transport via Sodium Symport | ATP [cytosol] + biotin [extracellular] + H2O [cytosol] + Na+ [extracellular] -> ADP [cytosol] + biotin [cytosol] + H+ [cytosol] + Na+ [cytosol] + Pi [cytosol] | several | - | SLC5A6 | 10329687, 10334869, 12646417, 15561972, 9516450 Closed in the default model.
MAR00095: Biotin Uptake (Antiport) | biotin [extracellular] + H+ [cytosol] -> biotin [cytosol] + H+ [extracellular] | several | - | SLC19A3 | 14770311, 15623830
MAR08015 | vitamin D3 [cytosol] -> vitamin D3 [extracellular] | several | - | - | -
MAR08076 | 2 HCO3- [cytosol] + Na+ [cytosol] -> 2 HCO3- [extracellular] + Na+ [extracellular] | several | - | SLC4A7 or SLC4A4 or SLC4A9 or SLC4A5 | - Closed in the default model.
MAR08077 | 3 HCO3- [cytosol] + Na+ [cytosol] -> 3 HCO3- [extracellular] + Na+ [extracellular] | several | - | SLC4A7 or SLC4A4 or SLC4A9 or SLC4A5 | - Closed in the default model.
MAR08364 | acetone [extracellular] + H+ [extracellular] -> acetone [cytosol] + H+ [cytosol] | several | - | SLC16A7 or SLC16A3 or SLC16A1 | - Closed in the default model.
MAR08365 | acetone [cytosol] + H+ [inner mitochondria] -> acetone [mitochondria] + H+ [mitochondria] | several | - | SLC16A1 | - Closed in the default model.
MAR02222: Free Diffusion | acetone [mitochondria] -> acetone [extracellular] | several | - | - | 4358819
MAR08635 | bilirubin [extracellular] + HCO3- [cytosol] -> bilirubin [cytosol] + HCO3- [extracellular] | several | - | SLCO1B1 | - Closed in the default model.
MAR08922 | 2 ATP [cytosol] + 2 H2O [cytosol] + 3 L-metanephrine [cytosol] -> 2 ADP [cytosol] + 2 H+ [cytosol] + 3 L-metanephrine [extracellular] + 2 Pi [cytosol] | several | - | - | -
MAR10480: Transport of Metanephrine | L-metanephrine [extracellular] -> L-metanephrine [cytosol] | several | - | - | 24870542 Closed in the default model.
MAR01518: Metanephrine Secretion via Secretory Vesicle (ATP Driven) | ATP [cytosol] + H2O [cytosol] + L-metanephrine [cytosol] -> ADP [cytosol] + H+ [cytosol] + L-metanephrine [extracellular] + Pi [cytosol] | several | 1.1.1.37 | - | - Closed in the default model.
MAR08923 | ATP [cytosol] + H2O [cytosol] + phylloquinone [extracellular] -> ADP [cytosol] + H+ [cytosol] + phylloquinone [cytosol] + Pi [cytosol] | several | - | - | - Closed in the default model.
MAR07659: Transport of Vitamin K into Lymph | phylloquinone [cytosol] -> phylloquinone [extracellular] | several | - | - | 18841274 Closed in the default model.
MAR08929 | D-proline [extracellular] + H+ [extracellular] -> D-proline [cytosol] + H+ [cytosol] | several | - | SLC36A1 | -
MAR08988: D-Proline Transport, Extracellular | D-proline [cytosol] <-> D-proline [extracellular] | several | - | - | -
MAR08932 | HCO3- [cytosol] + prostaglandin D2 [extracellular] -> HCO3- [extracellular] + prostaglandin D2 [cytosol] | several | - | SLCO2A1 | - Closed in the default model.
MAR09178 | etiocholanolone [cytosol] <-> etiocholanolone [extracellular] | several | - | - | -
MAR09180 | D-ornithine [cytosol] -> D-ornithine [extracellular] | several | - | - | - Closed in the default model.
MAR11844: Transport of Ornithine, Extracellular Space | D-ornithine [cytosol] + H+ [extracellular] <-> D-ornithine [extracellular] + H+ [cytosol] | several | - | - | 12807890
MAR09195 | creatinine [cytosol] <-> creatinine [extracellular] | several | - | SLC22A2 | -
MAR09619 | creatinine [extracellular] + H+ [extracellular] -> creatinine [cytosol] + H+ [cytosol] | several | - | SLC47A1 or SLC47A2 | - Closed in the default model.
MAR09649 | coproporphyrin I [cytosol] <-> coproporphyrin I [extracellular] | several | - | - | -
MAR11797: Transport by OATP1B Carriers into Extracellular Space | coproporphyrin I [extracellular] + HCO3- [cytosol] -> coproporphyrin I [cytosol] + HCO3- [extracellular] | several | - | SLCO1B3 or SLCO1B1 | 26383540 Closed in the default model.
MAR11776: Transport by Atb Binding Cassette Transporter ABCc2 into Extracellular Space | ATP [cytosol] + coproporphyrin I [cytosol] + H2O [cytosol] -> ADP [cytosol] + coproporphyrin I [extracellular] + H+ [cytosol] + Pi [cytosol] | several | 3.6.3.44 | ABCC2 | 19656454 Closed in the default model.
MAR09650 | coproporphyrin III [cytosol] <-> coproporphyrin III [extracellular] | several | - | - | -
MAR11798: Transport by OATP1B Carriers into Extracellular Space | coproporphyrin III [extracellular] + HCO3- [cytosol] -> coproporphyrin III [cytosol] + HCO3- [extracellular] | several | 3.6.3.44 | SLCO1B3 or SLCO1B1 or SLCO2B1 | 26383540 Closed in the default model.
MAR11799: Transport by Atb Binding Cassette Transporter ABCc2 into Extracellular Space | ATP [cytosol] + coproporphyrin III [cytosol] + H2O [cytosol] -> ADP [cytosol] + coproporphyrin III [extracellular] + H+ [cytosol] + Pi [cytosol] | several | - | ABCC2 or ABCB6 | 19656454, 25573285 Closed in the default model.
MAR02116 | vitamin D3 [cytosol] + H+ [inner mitochondria] -> H+ [mitochondria] + vitamin D3 [mitochondria] | several | - | FOSL1 | -
MAR01822: Vitamin D3 Transport from Mitochondria | vitamin D3 [mitochondria] -> vitamin D3 [cytosol] | several | - | - | -
MAR01823: Vitamin D3 Transport in Mitochondria | vitamin D3 [cytosol] -> vitamin D3 [mitochondria] | several | - | - | - Closed in the default model.
MAR02127 | calcitriol [cytosol] <-> calcitriol [mitochondria] | several | - | - | -
MAR02141 | calcitriol + H+ + NADPH + O2 -> calcitetrol + H2O + NADP+ | mitochondria | 1.14.13.126 | CYP24A1 | -
MAR04743 | 5-aminolevulinate [cytosol] -> 5-aminolevulinate [mitochondria] | several | - | - | - Closed in the default model.
MAR06332 | ATP [mitochondria] + dADP [cytosol] -> ATP [cytosol] + dADP [mitochondria] | several | - | SLC25A19 | 14598172 Closed in the default model.
MAR07804 | dADP [mitochondria] + dCDP [cytosol] -> dADP [cytosol] + dCDP [mitochondria] | several | - | SLC25A19 | - Closed in the default model.
MAR06335 | ADP [mitochondria] + dADP [cytosol] -> ADP [cytosol] + dADP [mitochondria] | several | - | SLC25A19 | 14598172
MAR07806 | dADP [mitochondria] + dGDP [cytosol] -> dADP [cytosol] + dGDP [mitochondria] | several | - | SLC25A19 | - Closed in the default model.
MAR07812 | dADP [cytosol] + dUDP [mitochondria] -> dADP [mitochondria] + dUDP [cytosol] | several | - | SLC25A19 | - Closed in the default model.
MAR07831 | dADP [mitochondria] + dUTP [cytosol] -> dADP [cytosol] + dUTP [mitochondria] | several | - | SLC25A19 | - Closed in the default model.
MAR07820 | dADP [cytosol] + dTDP [mitochondria] -> dADP [mitochondria] + dTDP [cytosol] | several | - | SLC25A19 | - Closed in the default model.
MAR07838 | dADP [mitochondria] + dTTP [cytosol] -> dADP [cytosol] + dTTP [mitochondria] | several | - | SLC25A19 | - Closed in the default model.
MAR07844 | dADP [mitochondria] + dCTP [cytosol] -> dADP [cytosol] + dCTP [mitochondria] | several | - | SLC25A19 | - Closed in the default model.
MAR07847 | dADP [mitochondria] + dGTP [cytosol] -> dADP [cytosol] + dGTP [mitochondria] | several | - | SLC25A19 | - Closed in the default model.
MAR07854 | dADP [mitochondria] + dATP [cytosol] -> dADP [cytosol] + dATP [mitochondria] | several | - | SLC25A19 | - Closed in the default model.
MAR07808 | dTDP [cytosol] + dUDP [mitochondria] -> dTDP [mitochondria] + dUDP [cytosol] | several | - | SLC25A19 | - Closed in the default model.
MAR07818 | dGDP [cytosol] + dTDP [mitochondria] -> dGDP [mitochondria] + dTDP [cytosol] | several | - | SLC25A19 | - Closed in the default model.
MAR07829 | dGDP [mitochondria] + dUTP [cytosol] -> dGDP [cytosol] + dUTP [mitochondria] | several | - | SLC25A19 | - Closed in the default model.
MAR06333 | ATP [mitochondria] + dGDP [cytosol] -> ATP [cytosol] + dGDP [mitochondria] | several | - | SLC25A19 | 14598172 Closed in the default model.
MAR07837 | dGDP [mitochondria] + dTTP [cytosol] -> dGDP [cytosol] + dTTP [mitochondria] | several | - | SLC25A19 | - Closed in the default model.
MAR06336 | ADP [mitochondria] + dGDP [cytosol] -> ADP [cytosol] + dGDP [mitochondria] | several | - | SLC25A19 | 14598172 Closed in the default model.
MAR07843 | dCTP [cytosol] + dGDP [mitochondria] -> dCTP [mitochondria] + dGDP [cytosol] | several | - | SLC25A19 | - Closed in the default model.
MAR07810 | dGDP [cytosol] + dUDP [mitochondria] -> dGDP [mitochondria] + dUDP [cytosol] | several | - | SLC25A19 | - Closed in the default model.
MAR07851 | dGDP [mitochondria] + dGTP [cytosol] -> dGDP [cytosol] + dGTP [mitochondria] | several | - | SLC25A19 | - Closed in the default model.
MAR07824 | dCDP [mitochondria] + dGDP [cytosol] -> dCDP [cytosol] + dGDP [mitochondria] | several | - | SLC25A19 | - Closed in the default model.
MAR07814 | dCDP [cytosol] + dUDP [mitochondria] -> dCDP [mitochondria] + dUDP [cytosol] | several | - | SLC25A19 | - Closed in the default model.
MAR07830 | dATP [cytosol] + dCDP [mitochondria] -> dATP [mitochondria] + dCDP [cytosol] | several | - | SLC25A19 | - Closed in the default model.
MAR07822 | dCDP [cytosol] + dTDP [mitochondria] -> dCDP [mitochondria] + dTDP [cytosol] | several | - | SLC25A19 | - Closed in the default model.
MAR07832 | dCDP [mitochondria] + dUTP [cytosol] -> dCDP [cytosol] + dUTP [mitochondria] | several | - | SLC25A19 | - Closed in the default model.
MAR07825 | ADP [mitochondria] + dCDP [cytosol] -> ADP [cytosol] + dCDP [mitochondria] | several | - | SLC25A19 | - Closed in the default model.
MAR07840 | dCDP [mitochondria] + dTTP [cytosol] -> dCDP [cytosol] + dTTP [mitochondria] | several | - | SLC25A19 | - Closed in the default model.
MAR07826 | ATP [mitochondria] + dCDP [cytosol] -> ATP [cytosol] + dCDP [mitochondria] | several | - | SLC25A19 | - Closed in the default model.
MAR07841 | dCDP [mitochondria] + dCTP [cytosol] -> dCDP [cytosol] + dCTP [mitochondria] | several | - | SLC25A19 | - Closed in the default model.
MAR07852 | dCDP [mitochondria] + dGTP [cytosol] -> dCDP [cytosol] + dGTP [mitochondria] | several | - | SLC25A19 | - Closed in the default model.
MAR07815 | ATP [mitochondria] + dTDP [cytosol] -> ATP [cytosol] + dTDP [mitochondria] | several | - | SLC25A19 | - Closed in the default model.
MAR07827 | dTDP [mitochondria] + dUTP [cytosol] -> dTDP [cytosol] + dUTP [mitochondria] | several | - | SLC25A19 | - Closed in the default model.
MAR07816 | ADP [mitochondria] + dTDP [cytosol] -> ADP [cytosol] + dTDP [mitochondria] | several | - | SLC25A19 | - Closed in the default model.
MAR07836 | dTDP [mitochondria] + dTTP [cytosol] -> dTDP [cytosol] + dTTP [mitochondria] | several | - | SLC25A19 | - Closed in the default model.
MAR07856 | dTDP [cytosol] -> dTDP [nucleus] | several | - | - | - Closed in the default model.
MAR07848 | dATP [cytosol] + dTDP [mitochondria] -> dATP [mitochondria] + dTDP [cytosol] | several | - | SLC25A19 | - Closed in the default model.
MAR07850 | dGTP [cytosol] + dTDP [mitochondria] -> dGTP [mitochondria] + dTDP [cytosol] | several | - | SLC25A19 | - Closed in the default model.
MAR06334 | ATP [mitochondria] + dUDP [cytosol] -> ATP [cytosol] + dUDP [mitochondria] | several | - | SLC25A19 | 14598172 Closed in the default model.
MAR07828 | dUDP [mitochondria] + dUTP [cytosol] -> dUDP [cytosol] + dUTP [mitochondria] | several | - | SLC25A19 | - Closed in the default model.
MAR06337 | ADP [mitochondria] + dUDP [cytosol] -> ADP [cytosol] + dUDP [mitochondria] | several | - | SLC25A19 | 14598172 Closed in the default model.
MAR07835 | dTTP [cytosol] + dUDP [mitochondria] -> dTTP [mitochondria] + dUDP [cytosol] | several | - | SLC25A19 | - Closed in the default model.
MAR07858 | dUDP [cytosol] -> dUDP [nucleus] | several | - | - | - Closed in the default model.
MAR07839 | dATP [cytosol] + dUDP [mitochondria] -> dATP [mitochondria] + dUDP [cytosol] | several | - | SLC25A19 | - Closed in the default model.
MAR07842 | dCTP [cytosol] + dUDP [mitochondria] -> dCTP [mitochondria] + dUDP [cytosol] | several | - | SLC25A19 | - Closed in the default model.
MAR07849 | dGTP [cytosol] + dUDP [mitochondria] -> dGTP [mitochondria] + dUDP [cytosol] | several | - | SLC25A19 | - Closed in the default model.
MAR07853 | dATP [cytosol] + dGDP [mitochondria] -> dATP [mitochondria] + dGDP [cytosol] | several | - | SLC25A19 | - Closed in the default model.
MAR09179 | D-ornithine [cytosol] <-> D-ornithine [peroxisome] | several | - | - | -
MAR11843: Transport of Ornithine, Peroxisomal | D-ornithine [peroxisome] + H+ [cytosol] -> D-ornithine [cytosol] + H+ [peroxisome] | several | - | - | 12807890 Closed in the default model.
MAR05424 | N-acetylneuraminate [cytosol] <-> N-acetylneuraminate [nucleus] | several | - | - | -
MAR08828 | PI pool [cytosol] <-> PI pool [nucleus] | several | - | - | -
MAR08894 | GMP [cytosol] -> GMP [nucleus] | several | - | - | - Closed in the default model.
MAR07196 | H+ [cytosol] + N-acetylneuraminate [cytosol] <-> H+ [lysosome] + N-acetylneuraminate [lysosome] | several | - | SLC17A5 | -
MAR07727 | GMP [cytosol] <-> GMP [lysosome] | several | - | - | -
MAR07331 | GMP [cytosol] <-> GMP [Golgi apparatus] | several | - | - | -
MAR07733 | GDP-L-fucose [cytosol] + GMP [Golgi apparatus] <-> GDP-L-fucose [Golgi apparatus] + GMP [cytosol] | several | - | SLC35C1 | -
MAR01672 | 7alpha-hydroxycholest-4-en-3-one [cytosol] <-> 7alpha-hydroxycholest-4-en-3-one [endoplasmic reticulum] | several | - | - | 12543708
MAR02297: Active Transport | 7alpha-hydroxycholest-4-en-3-one [endoplasmic reticulum] + ATP [endoplasmic reticulum] + H2O [endoplasmic reticulum] -> 7alpha-hydroxycholest-4-en-3-one [cytosol] + ADP [endoplasmic reticulum] + H+ [endoplasmic reticulum] + Pi [endoplasmic reticulum] | several | - | - | 12543708 Closed in the default model.
MAR11383: Transport of 7Alpha-Hydroxycholest-4-En-3-One, Active Transport | 7alpha-hydroxycholest-4-en-3-one [cytosol] + ATP [cytosol] + H2O [cytosol] -> ADP [cytosol] + H+ [cytosol] + Pi [cytosol] + 7alpha-hydroxycholest-4-en-3-one [extracellular] | several | - | ABCB11 or ABCC3 or ABCC11 | 19498215 Closed in the default model.
MAR11384: Transport of 7Alpha-Hydroxycholest-4-En-3-One, Sodium Symport | 7alpha-hydroxycholest-4-en-3-one [cytosol] + Na+ [cytosol] <-> Na+ [extracellular] + 7alpha-hydroxycholest-4-en-3-one [extracellular] | several | - | SLC10A1 | 19498215
MAR05203 | apoB100 [cytosol] -> apoB100 [endoplasmic reticulum] | several | - | - | 12006608 Closed in the default model.
MAR05211 | apoE [cytosol] -> apoE [endoplasmic reticulum] | several | - | - | 12006608 Closed in the default model.
MAR09177 | etiocholanolone [cytosol] <-> etiocholanolone [endoplasmic reticulum] | several | - | - | -
MAR11853: Transport of 3Alpha-Hydroxy-5Beta-Androstan-17-One, Endoplasmatic Reticulum | ATP [cytosol] + etiocholanolone [endoplasmic reticulum] + H2O [cytosol] -> ADP [cytosol] + etiocholanolone [cytosol] + H+ [cytosol] + Pi [cytosol] | several | - | - | 15290871 Closed in the default model.
MAR11759: Transport of 3Alpha-Hydroxy-5Beta-Androstan-17-One, Extracellular | ATP [cytosol] + etiocholanolone [cytosol] + H2O [cytosol] -> ADP [cytosol] + etiocholanolone [extracellular] + H+ [cytosol] + Pi [cytosol] | several | - | ABCB1 | 15290871 Closed in the default model.
MAR01647: Transport of Pristanoyl Coenzyme A, Peroxisomal | Pristanoyl Coenzyme A [peroxisome] <-> Pristanoyl Coenzyme A [cytosol] | several | - | - | -
MAR06775: Transport of Pristanoylcoa from Cytosol to Peroxisomes. | ATP [cytosol] + H2O [cytosol] + Pristanoyl Coenzyme A [cytosol] -> ADP [cytosol] + H+ [cytosol] + Pi [cytosol] + Pristanoyl Coenzyme A [peroxisome] | several | - | ABCD3 | 11356164
MAR01661: Phosphatidylserine Flippase | ATP [cytosol] + H2O [cytosol] + PS-LD pool [extracellular] -> ADP [cytosol] + H+ [cytosol] + Pi [cytosol] + PS-LD pool [cytosol] | several | - | ATP8A1 or ATP10A | 10198212, 10856717, 11353404 Closed in the default model.
MAR01664: Phosphatidylserine Flippase | ATP [cytosol] + H2O [cytosol] + PS-LD pool [cytosol] -> ADP [cytosol] + H+ [cytosol] + Pi [cytosol] + PS-LD pool [mitochondria] | several | - | ATP8A1 or ATP10A | 10198212, 10856717, 11353404 Closed in the default model.
MAR01669: Transport of Phosphatidylserine | PS-LD pool [extracellular] <-> PS-LD pool [cytosol] | several | 2.7.8.8 | - | -
MAR09901: Phosphatidylserine Transport by ABCa1 | ATP [cytosol] + H2O [cytosol] + PS-LD pool [cytosol] -> ADP [cytosol] + H+ [cytosol] + Pi [cytosol] + PS-LD pool [extracellular] | several | - | ABCA1 | - Closed in the default model.
MAR01827: Cholesterol Ester Transporter | cholesterol-ester pool [extracellular] <-> cholesterol-ester pool [cytosol] | several | - | - | 12840657
MAR07742: Transport of Cholesterol Ester | cholesterol-ester pool [cytosol] -> cholesterol-ester pool [extracellular] | several | - | - | - Closed in the default model.
MAR02225: Free Diffusion | HCO3- [cytosol] -> HCO3- [mitochondria] | several | - | - | 911815 Closed in the default model.
MAR06873: Release of B12 by SIMPle Diffusion | cobamide-coenzyme [cytosol] -> cobamide-coenzyme [extracellular] | several | - | - | - Closed in the default model.
MAR06884: Transport of Adenosylcobalamin into the Intestine | cobamide-coenzyme [extracellular] -> cobamide-coenzyme [cytosol] | several | - | CUBN and CBLIF and AMN | 19832808 Closed in the default model.
MAR06913: Transport of Glycylproline by the Apical Pept1 Amino Acid Transporters | H+ [extracellular] + Glycylproline [extracellular] -> H+ [cytosol] + Glycylproline [cytosol] | several | - | SLC15A1 | 7858848, 14965252, 14977407, 10330047 Closed in the default model.
MAR10486: Transport of Glycylproline | Glycylproline [cytosol] <-> Glycylproline [extracellular] | several | - | - | 24870542
MAR07150: Transport of Leucylleucine by the Apical Pept1 Amino Acid Transporters | H+ [extracellular] + Leucylleucine [extracellular] -> H+ [cytosol] + Leucylleucine [cytosol] | several | - | SLC15A1 | 7858848, 14965252, 14977407, 10330047 Closed in the default model.
MAR10485: Transport of Leucylleucine, Reversible | Leucylleucine [cytosol] <-> Leucylleucine [extracellular] | several | - | - | 24870542
MAR07192: Transport of Prolylglycine by the Apical Pept1 Amino Acid Transporters | H+ [extracellular] + L-Prolinylglycine [extracellular] -> H+ [cytosol] + L-Prolinylglycine [cytosol] | several | - | SLC15A1 | 7858848, 14965252, 14977407, 10330047 Closed in the default model.
MAR10487: Transport of Prolylglycine | L-Prolinylglycine [cytosol] <-> L-Prolinylglycine [extracellular] | several | - | - | 24870542
MAR09903: Vitamin Transport by ABCa4 | ATP [cytosol] + H2O [cytosol] + retinal [extracellular] -> ADP [cytosol] + H+ [cytosol] + Pi [cytosol] + retinal [cytosol] | several | - | ABCA4 | - Closed in the default model.
MAR10483: Transport of Retinal | retinal [cytosol] <-> retinal [extracellular] | several | - | - | 24870542
MAR09913: Transport of O-Propanoylcarnitine | Na+ [cytosol] + O-propanoylcarnitine [cytosol] -> Na+ [extracellular] + O-propanoylcarnitine [extracellular] | several | - | SLC22A5 | -
MAR11275: Transport of O-Propanoylcarnitine | O-propanoylcarnitine [extracellular] -> O-propanoylcarnitine [cytosol] | several | - | - | - Closed in the default model.
MAR10367: Transport of O-Propanoylcarnitine, Sodium Symport | O-propanoylcarnitine [cytosol] -> O-propanoylcarnitine [extracellular] | several | - | - | - Closed in the default model.
MAR09914: Transport of 6Z,9Z-Octadecadienoylcarnitine | (6Z,9Z)-octadecadienoylcarnitine [cytosol] + Na+ [cytosol] -> Na+ [extracellular] + (6Z,9Z)-octadecadienoylcarnitine [extracellular] | several | - | SLC22A5 | - Closed in the default model.
MAR11272: Transport of 6Z,9Z-Octadecadienoylcarnitine | (6Z,9Z)-octadecadienoylcarnitine [extracellular] -> (6Z,9Z)-octadecadienoylcarnitine [cytosol] | several | - | - | - Closed in the default model.
MAR09915: Transport of L-Oleoylcarnitine | Na+ [cytosol] + octadecenoylcarnitine(5) [cytosol] -> Na+ [extracellular] + octadecenoylcarnitine(5) [extracellular] | several | - | SLC22A5 | -
MAR11274: Transport of L-Oleoylcarnitine | octadecenoylcarnitine(5) [extracellular] -> octadecenoylcarnitine(5) [cytosol] | several | - | - | - Closed in the default model.
MAR09916: Transport of O-Octadecanoyl-R-Carnitine | Na+ [cytosol] + stearoylcarnitine [cytosol] -> Na+ [extracellular] + stearoylcarnitine [extracellular] | several | - | SLC22A5 | - Closed in the default model.
MAR11277: Transport of O-Octadecanoyl-R-Carnitine | stearoylcarnitine [extracellular] <-> stearoylcarnitine [cytosol] | several | - | - | -
MAR09918: Transport of Palmitoleoyl-Carnitine | Na+ [cytosol] + palmitoleoyl-carnitine [cytosol] -> Na+ [extracellular] + palmitoleoyl-carnitine [extracellular] | several | - | SLC22A5 | - Closed in the default model.
MAR11270: Transport of Palmitoleoyl-Carnitine | palmitoleoyl-carnitine [extracellular] -> palmitoleoyl-carnitine [cytosol] | several | - | - | - Closed in the default model.
MAR09957: Transport of Elaidic Carnitine, Sodium Symport | (9E)-octadecenoylcarnitine [cytosol] + Na+ [cytosol] -> Na+ [extracellular] + (9E)-octadecenoylcarnitine [extracellular] | several | 3.1.1.4 | - | - Closed in the default model.
MAR11269: Transport of Elaidic Carnitine | (9E)-octadecenoylcarnitine [extracellular] -> (9E)-octadecenoylcarnitine [cytosol] | several | - | - | - Closed in the default model.
MAR10178: Transport of Elaidic Carnitine by Diffusion | (9E)-octadecenoylcarnitine [cytosol] -> (9E)-octadecenoylcarnitine [extracellular] | several | - | - | - Closed in the default model.
MAR09961: Transport of Tetradecanoyl Carnitine, Sodium Symport | Na+ [cytosol] + tetradecenoylcarnitine(5) [cytosol] -> Na+ [extracellular] + tetradecenoylcarnitine(5) [extracellular] | several | 3.1.1.4 | - | - Closed in the default model.
MAR11280: Transport of Tetradecanoyl Carnitine | tetradecenoylcarnitine(5) [extracellular] <-> tetradecenoylcarnitine(5) [cytosol] | several | - | - | -
MAR09962: Transport of 12-Hydroperoxyeicosa-5, 8, 10, 14-Tetraenoate, by FATP | 12(S)-HPETE [cytosol] + ATP [cytosol] + H2O [cytosol] -> 12(S)-HPETE [extracellular] + ADP [cytosol] + H+ [cytosol] + Pi [cytosol] | several | 3.1.1.4 | - | 9831619, 5555776, 23104810 Closed in the default model.
MAR11569: Transport of 12-Hydroperoxyeicosa-5, 8, 10, 14-Tetraenoate, by Diffusion | 12(S)-HPETE [extracellular] -> 12(S)-HPETE [cytosol] | several | - | - | 17494091, 17164132, 8593700
MAR09963: Transport of 15(S)-HPETE, Active Transport | 15(S)-HPETE [cytosol] + ATP [cytosol] + H2O [cytosol] -> ADP [cytosol] + H+ [cytosol] + Pi [cytosol] + 15(S)-HPETE [extracellular] | several | 3.1.1.4 | - | 23104810 Closed in the default model.
MAR11570: Transport of 15(S)-HPETE, Diffusion | 15(S)-HPETE [extracellular] -> 15(S)-HPETE [cytosol] | several | - | - | 17494091, 17164132, 8593700
MAR09985: Transport of 5-Amino-4-Oxopentanoate, Proton Symport | 5-aminolevulinate [cytosol] + 2 H+ [cytosol] -> 2 H+ [extracellular] + 5-aminolevulinate [extracellular] | several | 3.1.1.4 | - | 11752223 Closed in the default model.
MAR11307: 5-Aminolevulinate Transport in via Proton Symport | H+ [extracellular] + 5-aminolevulinate [extracellular] -> 5-aminolevulinate [cytosol] + H+ [cytosol] | several | - | - | 21749716
MAR10146: Transport of 11, 12-EET, FATP | 11,12-EET [cytosol] + ATP [cytosol] + H2O [cytosol] -> ADP [cytosol] + H+ [cytosol] + Pi [cytosol] + 11,12-EET [extracellular] | several | - | - | 23104810
MAR11574: Transport of 11, 12-EET, Diffusion | 11,12-EET [extracellular] -> 11,12-EET [cytosol] | several | - | - | 17494091, 17164132, 8593700 Closed in the default model.
MAR10147: Transport of 14, 15-EET, Active Transport | 14,15-EET [cytosol] + ATP [cytosol] + H2O [cytosol] -> ADP [cytosol] + H+ [cytosol] + Pi [cytosol] + 14,15-EET [extracellular] | several | - | - | 9831619, 5555776, 23104810
MAR11575: Transport of 14, 15-EET, Diffusion | 14,15-EET [extracellular] -> 14,15-EET [cytosol] | several | - | - | 17494091, 17164132, 8593700 Closed in the default model.
MAR10154: Transport of 12S-HHT, FATP | 12(S)-HHT [cytosol] + ATP [cytosol] + H2O [cytosol] -> ADP [cytosol] + H+ [cytosol] + Pi [cytosol] + 12(S)-HHT [extracellular] | several | - | - | 24653705, 9831619, 5555776, 23104810
MAR11576: Transport of 12S-HHT by Diffusion | 12(S)-HHT [extracellular] -> 12(S)-HHT [cytosol] | several | - | - | 17494091, 17164132, 8593700 Closed in the default model.
MAR10165: Transport of 15-Hydroxy- (8Z, 11Z, 13E)-Eicosatrienoate, Active Transport | 15(S)-HETrE [cytosol] + ATP [cytosol] + H2O [cytosol] -> ADP [cytosol] + H+ [cytosol] + Pi [cytosol] + 15(S)-HETrE [extracellular] | several | - | - | 24653705, 9831619, 5555776, 23104810
MAR11578: Transport of 15-Hydroxy- (8Z, 11Z, 13E)-Eicosatrienoate, Active | ATP [cytosol] + H2O [cytosol] + 15(S)-HETrE [extracellular] -> 15(S)-HETrE [cytosol] + ADP [cytosol] + H+ [cytosol] + Pi [cytosol] | several | - | SLC27A5 or SLC27A6 or SLC27A1 or SLC27A2 or SLC27A3 or SLC27A4 | 16868315, 17901542, 16357361, 17495600 Closed in the default model.
MAR10171: Transport of 15(S)-HEPE, Active Transport | 15(S)-HEPE [cytosol] + ATP [cytosol] + H2O [cytosol] -> ADP [cytosol] + H+ [cytosol] + Pi [cytosol] + 15(S)-HEPE [extracellular] | several | - | - | 24653705, 9831619, 5555776, 23104810
MAR11579: Transport of 15(S)-HEPE, Diffusion | 15(S)-HEPE [extracellular] -> 15(S)-HEPE [cytosol] | several | - | - | 17494091, 17164132, 8593700 Closed in the default model.
MAR10173: Transport of 14, 15-DIHETE, Active Transport | 14,15-DiHETE [cytosol] + ATP [cytosol] + H2O [cytosol] -> ADP [cytosol] + H+ [cytosol] + Pi [cytosol] + 14,15-DiHETE [extracellular] | several | - | - | 24653705, 9831619, 5555776, 23104810 Closed in the default model.
MAR11580: Transport of 14, 15-DIHETE, Diffusion | 14,15-DiHETE [extracellular] -> 14,15-DiHETE [cytosol] | several | - | - | 17494091, 17164132, 8593700
MAR10361: Malonate Transport, Antiport with Chloride | chloride [extracellular] + malonate [cytosol] -> chloride [cytosol] + malonate [extracellular] | several | - | - | 3627105 Closed in the default model.
MAR10379: Transport of L-Cysteate, Taurine Transport System | chloride [extracellular] + 2 Na+ [extracellular] + L-cysteate [extracellular] -> chloride [cytosol] + L-cysteate [cytosol] + 2 Na+ [cytosol] | several | - | - | 4716833 Closed in the default model.
MAR12112: Transport of L-Cysteate, Diffusion | L-cysteate [cytosol] -> L-cysteate [mitochondria] | several | - | - | - Closed in the default model.
MAR10466: Secretion of P-Cresol Sulfate | P-Cresol Sulfate [cytosol] -> P-Cresol Sulfate [extracellular] | several | - | - | 21343587 Closed in the default model.
MAR10467: Uptake of P-Cresol Sulfate | P-Cresol Sulfate [extracellular] -> P-Cresol Sulfate [cytosol] | several | - | - | 21343587 Closed in the default model.
MAR10468: 3-Hydroxycinnamic Acid Uptake | 3-Hydroxycinnamic Acid [extracellular] -> 3-Hydroxycinnamic Acid [cytosol] | several | - | - | 12904817 Closed in the default model.
MAR10469: 3-Hydroxycinanmic Acid Secretion | 3-Hydroxycinnamic Acid [cytosol] -> 3-Hydroxycinnamic Acid [extracellular] | several | - | - | 12904817 Closed in the default model.